One subsystem of OGlycModel (HelgeMonsson/MasterThesis), a genome-scale metabolic model of Escherichia coli str. K-12 substr. MG1655: 10 reactions and 37 genes.
The model file names no subsystems; reactions are grouped by the subsystem or pathway that their identifiers have in BiGG, VMH, KEGG or MetaCyc, so a group may be only a fragment of its pathway.

reaction | equation | compartment | EC | gene rule | PMID
Acetate kinase | Acetate + ATP <-> Acetyl phosphate + ADP | cytosol | 2.7.2.1, 2.7.2.15 | ackA [b2296] or purT [b1849] or tdcD [b3115] | -
Phosphotransacetylase | Acetyl-CoA + Phosphate <-> Acetyl phosphate + Coenzyme A | cytosol | 2.3.1.8 | pta [b2297] or eutD [b2458] | -
Acetyl-CoA synthetase | Acetate + ATP + Coenzyme A -> Acetyl-CoA + AMP + Diphosphate | cytosol | 6.2.1.1 | acs [b4069] | -
Acetaldehyde dehydrogenase (acetylating) | Acetaldehyde + Coenzyme A + Nicotinamide adenine dinucleotide <-> Acetyl-CoA + H+ + Nicotinamide adenine dinucleotide - reduced | cytosol | 1.2.1.10 | mhpF [b0351] or adhE [b1241] | -
Pyruvate synthase | Coenzyme A + 2 Flavodoxin semi oxidized + Pyruvate <-> Acetyl-CoA + CO2 + 2 Flavodoxin reduced + H+ | cytosol | - | (ydbK [b1378] and fldA [b0684]) or (ydbK [b1378] and fldB [b2895]) | -
Alcohol dehydrogenase (ethanol) | Ethanol + Nicotinamide adenine dinucleotide <-> Acetaldehyde + H+ + Nicotinamide adenine dinucleotide - reduced | cytosol | 1.1.1.1, 1.1.1.71 | adhE [b1241] or adhP [b1478] | -
D-lactate dehydrogenase | D-Lactate + Nicotinamide adenine dinucleotide <-> H+ + Nicotinamide adenine dinucleotide - reduced + Pyruvate | cytosol | 1.1.1.28 | ldhA [b1380] | -
Pyruvate formate lyase | Coenzyme A + Pyruvate -> Acetyl-CoA + Formate | cytosol | 2.3.1.54 | (pflA [b0902] and pflB [b0903]) or (pflA [b0902] and tdcE [b3114]) or (pflD [b3951] and pflC [b3952]) or (pflA [b0902] and pflB [b0903] and grcA [b2579]) | -
Formate-hydrogen lyase | Formate + H+ -> CO2 + Hydrogen | cytosol | - | (fdhF [b4079] and hyfI [b2489] and hyfG [b2487] and hyfE [b2485] and hyfB [b2482] and hyfC [b2483] and hyfF [b2486] and hyfJ [b2490] and hyfH [b2488] and hyfD [b2484] and hyfA [b2481]) or (fdhF [b4079] and hycD [b2722] and hycC [b2723] and hycB [b2724] and hycF [b2720] and hycE [b2721] and hycG [b2719]) | - Closed in the default model.
Oxaloacetate decarboxylase | H+ + Oxaloacetate -> CO2 + Pyruvate | cytosol | 1.1.1.38, 1.1.1.40, 4.1.1.3 | eda [b1850] | -

Subsystem: Pyruvate metabolism